1208_or_mb1_mdr_rdr_dp_mb2_lib_bz_fix (JorgeAEP/JorgeEspejel_MasterThesis): Fructose and mannose metabolism
Organism: an organism or community that the file does not name
3 reactions and 3 genes.
The model file names no subsystems; reactions are grouped by the subsystem or pathway that their identifiers have in BiGG, VMH, KEGG or MetaCyc, so a group may be only a fragment of its pathway.

reaction | equation | compartment | EC | gene rule | PMID
FBA2: D Fructose 1 phosphate D glyceraldehyde 3 phosphate lyase | D-Fructose 1-phosphate ⇌ Dihydroxyacetone phosphate + D-Glyceraldehyde | cytosol | 4.1.2.13 | GJPKOK_03134 | -
MAN1PT: Mannose 1 phosphate guanylyltransferase | GTP + H+ + D-Mannose 1-phosphate → GDP-D-mannose + Diphosphate | cytosol | 2.7.7.13 | GJPKOK_02921 | -
SBTD_D2: D sorbitol dehydrogenase  D fructose producing | Nicotinamide adenine dinucleotide + D-Sorbitol → D-Fructose + H+ + Nicotinamide adenine dinucleotide - reduced | cytosol | 1.1.1.14, 1.1.1.15 | GJPKOK_02987 | -

Genes: GJPKOK_03134, GJPKOK_02921, GJPKOK_02987